# Cardiolipin Biosynthesis CL(i-12:0/13:0/i-16:0/a-21:0) (SMP0306296)

Organism: Mus musculus
Category: Metabolite Pathway / Metabolic

## Description
Cardiolipin (CL) is an important component of the inner mitochondrial membrane where it constitutes about 20% of the total lipid composition. It is essential for the optimal function of numerous enzymes that are involved in mitochondrial energy metabolism (Wikipedia). Cardiolipin biosynthesis occurs mainly in the mitochondria, but there also exists an alternative synthesis route for CDP-diacylglycerol that takes place in the endoplasmic reticulum. This second route may supplement this pathway. All membrane-localized enzymes are coloured dark green in the image. First, dihydroxyacetone phosphate (or glycerone phosphate) from glycolysis is used by the cytosolic enzyme glycerol-3-phosphate dehydrogenase [NAD(+)] to synthesize sn-glycerol 3-phosphate. Second, the mitochondrial outer membrane enzyme glycerol-3-phosphate acyltransferase esterifies an acyl-group to the sn-1 position of sn-glycerol 3-phosphate to form 1-acyl-sn-glycerol 3-phosphate (lysophosphatidic acid or LPA). Third, the enzyme 1-acyl-sn-glycerol-3-phosphate acyltransferase converts LPA into phosphatidic acid (PA or 1,2-diacyl-sn-glycerol 3-phosphate) by esterifying an acyl-group to the sn-2 position of the glycerol backbone. PA is then transferred to the inner mitochondrial membrane to continue cardiolipin synthesis. Fourth, magnesium-dependent phosphatidate cytidylyltransferase catalyzes the conversion of PA into CDP-diacylglycerol. Fifth, CDP-diacylglycerol--glycerol-3-phosphate 3-phosphatidyltransferase synthesizes phosphatidylglycerophosphate (PGP). Sixth, phosphatidylglycerophosphatase and protein-tyrosine phosphatase dephosphorylates PGP to form phosphatidylglycerol (PG). Last, cardiolipin synthase catalyzes the synthesis of cardiolipin by transferring a phosphatidyl group from a second CDP-diacylglycerol to PG. It requires a divalent metal cation cofactor.

## Reactions among these elements
1. Dihydroxyacetone phosphate + NADH => Glycerol 3-phosphate + NAD; enzyme: Glycerol-3-phosphate dehydrogenase [NAD(+)], cytoplasmic (Gpd1)
2. Isododecanoyl-CoA + Glycerol 3-phosphate => Coenzyme A + LysoPA(i-12:0/0:0); enzyme: Glycerol-3-phosphate acyltransferase

## Proteins
Glycerol-3-phosphate dehydrogenase [NAD(+)], cytoplasmic (Gpd1, P13707); Glycerol-3-phosphate dehydrogenase [NAD(+)], cytoplasmic (Gpd1, Q5DTS5); 1-Acyl-sn-glycerol-3-phosphate acyltransferase epsilon (Agpat5, Q9D1E8); 1-acyl-sn-glycerol-3-phosphate acyltransferase epsilon (Agpat5, Q8CGN6); Phosphatidate cytidylyltransferase 2 (Cds2, Q99L43); Phosphatidate cytidylyltransferase 2 (Cds2, Q6NSU1); CDP-diacylglycerol--glycerol-3-phosphate 3-phosphatidyltransferase, mitochondrial (Pgs1, Q8BHF7); CDP-diacylglycerol--glycerol-3-phosphate 3-phosphatidyltransferase, mitochondrial (Pgs1, Q8R4R7); Phosphatidylglycerophosphatase and protein-tyrosine phosphatase 1 (Ptpmt1, Q66GT5); Phosphatidylglycerophosphatase and protein-tyrosine phosphatase 1 (Ptpmt1, Q9D622); Glycerol-3-phosphate acyltransferase; Cardiolipin synthase

## Genes in the diagram
Gpam, Crls1

## Metabolites
CDP-DG(i-16:0/a-21:0); Coenzyme A; Cytidine monophosphate; Cytidine triphosphate; Dihydroxyacetone phosphate; Glycerol 3-phosphate; Hydrogen Ion; Isododecanoyl-CoA; LysoPA(i-12:0/0:0); NAD; NADH; PG(16:0/16:0); Phosphate; Pyrophosphate; Tridecanoyl-CoA; Water

## References
PMID 3027100, PMID 3755721, PMID 3015943, PMID 1721057, PMID 16682971, PMID 16141072